One subsystem of blankName (saracardoso/Metabolic_Models), a genome-scale metabolic model of Homo sapiens: 40 reactions and 25 genes.

- LacCer pool + UDP-N-acetylglucosamine -> H+ + lc3Cer + UDP in the cytosol. MAR00859 (EC 2.4.1.206), encoded by B3GNT5.
- lc3Cer + UDP-galactose -> H+ + lc4Cer + UDP in the cytosol. MAR00860 (EC 2.4.1.86), encoded by B3GALT2 or B3GALT1 or B3GALT5. Closed in the default model.
- GDP-L-fucose + lc4Cer -> GDP + H+ + IV2Fuc-Lc4Cer in the cytosol. MAR00864 (EC 2.4.1.69), encoded by FUT1 or FUT2. Closed in the default model.
- IV2Fuc-Lc4Cer + UDP-N-acetyl-D-galactosamine -> H+ + type I A glycolipid + UDP in the cytosol. MAR00867 (EC 2.4.1.40), encoded by ABO. Closed in the default model.
- GDP-L-fucose + type I A glycolipid -> fucacgalfucgalacglcgalgluside heparan sulfate + GDP + H+ in the cytosol. MAR00870 (EC 2.4.1.65), encoded by FUT5 or FUT6 or FUT3. Closed in the default model.
- IV2Fuc-Lc4Cer + UDP-galactose -> H+ + type I B glycolipid + UDP in the cytosol. MAR00868 (EC 2.4.1.37), encoded by ABO. Closed in the default model.
- lc4Cer + UDP-galactose -> G00038 + H+ + UDP in the cytosol. MAR00865 (EC 2.4.1.87), encoded by GBGT1. Closed in the default model.
- G00038 + GDP-L-fucose -> GDP + H+ + type I B glycolipid in the cytosol. MAR00866 (EC 2.4.1.69), encoded by FUT1 or FUT2. Closed in the default model.
- lc3Cer + UDP-galactose -> H+ + paragloboside + UDP in the cytosol. MAR00875 (EC 2.4.1.-), encoded by B4GALT1 or B4GALT2 or B4GALT4 or B4GALT3.
- CMP-N-acetylneuraminate + paragloboside -> CMP + H+ + sialyl-3-paragloboside in the cytosol. MAR00876 (EC 2.4.99.10), encoded by ST3GAL6.
- CMP-N-acetylneuraminate + sialyl-3-paragloboside -> 3,8-LD1 + CMP + H+ in the cytosol. MAR00877 (EC 2.4.99.8), encoded by ST8SIA1.
- GDP-L-fucose + sialyl-3-paragloboside -> GDP + H+ + IV3NeuAc,III3Fuc-nLc4Cer in the cytosol. MAR00878 (EC 2.4.1.152, 2.4.1.-), encoded by FUT9 or FUT7 or FUT4. Closed in the default model.
- GDP-L-fucose + paragloboside -> GDP + H+ + IV2Fuc-nLc4Cer in the cytosol. MAR00883 (EC 2.4.1.69), encoded by FUT1 or FUT2. Closed in the default model.
- IV2Fuc-nLc4Cer + UDP-N-acetyl-D-galactosamine -> H+ + type II A antigen + UDP in the cytosol. MAR00884 (EC 2.4.1.40), encoded by ABO. Closed in the default model.
- type II A antigen + UDP-galactose -> G00057 + H+ + UDP in the cytosol. MAR00885 (EC 2.4.1.-), no gene assigned. Closed in the default model.
- G00057 + GDP-L-fucose -> GDP + H+ + type III H glycolipid in the cytosol. MAR00886 (EC 2.4.1.69), encoded by FUT1 or FUT2. Closed in the default model.
- type III H glycolipid + UDP-N-acetyl-D-galactosamine -> H+ + type III A glycolipid + UDP in the cytosol. MAR00887 (EC 2.4.1.40), encoded by ABO. Closed in the default model.
- paragloboside + UDP-N-acetylglucosamine -> H+ + nLc5Cer + UDP in the cytosol. MAR00889 (EC 2.4.1.149, 2.4.1.-), encoded by B3GNT2 or B4GAT1 or B3GNT4 or B3GNT3.
- nLc5Cer + UDP-galactose -> H+ + nLc6Cer + UDP in the cytosol. MAR00890 (EC 2.4.1.-), encoded by B4GALT1 or B4GALT2 or B4GALT4 or B4GALT3.
- nLc6Cer + UDP-N-acetylglucosamine -> H+ + nLc7Cer + UDP in the cytosol. MAR00891 (EC 2.4.1.149, 2.4.1.-), encoded by B3GNT2 or B4GAT1 or B3GNT4 or B3GNT3. Closed in the default model.
- nLc7Cer + UDP-galactose -> H+ + nLc8Cer + UDP in the cytosol. MAR00892 (EC 2.4.1.-), encoded by B3GNT3. Closed in the default model.
- GDP-L-fucose + nLc8Cer -> G00084 + GDP + H+ in the cytosol. MAR00893 (EC 2.4.1.152, 2.4.1.65, 2.4.1.-), encoded by FUT5 or FUT6 or FUT3 or FUT9 or FUT4. Closed in the default model.
- G00084 + GDP-L-fucose -> G00085 + GDP + H+ in the cytosol. MAR00894 (EC 2.4.1.152, 2.4.1.65, 2.4.1.-), encoded by FUT5 or FUT6 or FUT3 or FUT9 or FUT4. Closed in the default model.
- G00085 + GDP-L-fucose -> G00086 + GDP + H+ in the cytosol. MAR00895 (EC 2.4.1.152, 2.4.1.65, 2.4.1.-), encoded by FUT5 or FUT6 or FUT3 or FUT9 or FUT4. Closed in the default model.
- GDP-L-fucose + nLc6Cer -> GDP + H+ + VI2Fuc-nLc6 in the cytosol. MAR00898 (EC 2.4.1.69), encoded by FUT1 or FUT2.
- GDP-L-fucose + VI2Fuc-nLc6 -> G00081 + GDP + H+ in the cytosol. MAR00899 (EC 2.4.1.152, 2.4.1.65, 2.4.1.-), encoded by FUT5 or FUT6 or FUT3 or FUT9 or FUT4.
- G00081 + GDP-L-fucose -> G00082 + GDP + H+ in the cytosol. MAR00900 (EC 2.4.1.152, 2.4.1.65, 2.4.1.-), encoded by FUT5 or FUT6 or FUT3 or FUT9 or FUT4.
- UDP-galactose + VI2Fuc-nLc6 -> G00083 + H+ + UDP in the cytosol. MAR00901 (EC 2.4.1.37), encoded by ABO. Closed in the default model.
- UDP-N-acetyl-D-galactosamine + VI2Fuc-nLc6 -> G00072 + H+ + UDP in the cytosol. MAR00902 (EC 2.4.1.40), encoded by ABO. Closed in the default model.
- G00072 + UDP-galactose -> G00073 + H+ + UDP in the cytosol. MAR00903 (EC 2.4.1.-), no gene assigned. Closed in the default model.
- G00073 + GDP-L-fucose -> G00074 + GDP + H+ in the cytosol. MAR00904 (EC 2.4.1.69), encoded by FUT1 or FUT2. Closed in the default model.
- G00074 + UDP-N-acetyl-D-galactosamine -> H+ + type IIIAb + UDP in the cytosol. MAR00905 (EC 2.4.1.40), encoded by ABO. Closed in the default model.
- nLc6Cer + UDP-N-acetylglucosamine -> G00077 + H+ + UDP in the cytosol. MAR00906 (EC 2.4.1.150), encoded by GCNT2. Closed in the default model.
- G00077 + UDP-galactose -> H+ + iso-nLc8Cer + UDP in the cytosol. MAR00907 (EC 2.4.1.-), no gene assigned. Closed in the default model.
- GDP-L-fucose + iso-nLc8Cer -> GDP + H+ + monofucosyllactoisooctaosylceramide in the cytosol. MAR00908 (EC 2.4.1.69), encoded by FUT1 or FUT2. Closed in the default model.
- GDP-L-fucose + monofucosyllactoisooctaosylceramide -> G00079 + GDP + H+ in the cytosol. MAR00909 (EC 2.4.1.69), encoded by FUT1 or FUT2. Closed in the default model.
- CMP-N-acetylneuraminate + nLc6Cer -> CMP + H+ + VI3NeuAc-nLc6Cer in the cytosol. MAR00910 (EC 2.4.99.10), encoded by ST3GAL6. Closed in the default model.
- GDP-L-fucose + nLc6Cer -> GDP + H+ + III3Fuc-nLc6Cer in the cytosol. MAR00911 (EC 2.4.1.152, 2.4.1.65, 2.4.1.-), encoded by FUT5 or FUT6 or FUT3 or FUT9 or FUT4. Closed in the default model.
- G00040 + GDP + H+ -> GDP-L-fucose + type I B glycolipid in the cytosol. MAR00873 (EC 2.4.1.65), encoded by FUT5 or FUT6 or FUT3. Closed in the default model.
- sphingosine + UDP-galactose -> H+ + psychosine + UDP in the cytosol. MAR00912 (EC 2.4.1.23), no gene assigned. Closed in the default model.

Subsystem: Glycosphingolipid biosynthesis-lacto and neolacto series